# Microbial metabolism in diverse environments - Salmonella enterica subsp. enterica serovar Typhimurium UK-1 (part 2 of 2)
KEGG pathway sej01120
Organism: Salmonella enterica subsp. enterica serovar Typhimurium UK-1 (Prokaryotes > Bacteria > Enterobacteria > Salmonella)
Projected from a reference pathway through KEGG orthologs, so not all of it need apply to this organism.

## Further reactions
- L-Glutamate <=> L-Glutamyl-tRNA(Glu). tRNA(Glu) + L-Glutamate + ATP <=> L-Glutamyl-tRNA(Glu) + Diphosphate + AMP (R05578, EC 6.1.1.17). Catalysed by glutamyl-tRNA synthetase: gltX (STMUK_2446).
- L-Glutamyl-tRNA(Glu) <=> (S)-4-Amino-5-oxopentanoate. L-Glutamyl-tRNA(Glu) + NADPH + H+ <=> (S)-4-Amino-5-oxopentanoate + tRNA(Glu) + NADP+ (R04109, EC 1.2.1.70). Catalysed by glutamyl-tRNA reductase: hemA (STMUK_1749).
- (S)-4-Amino-5-oxopentanoate <=> 5-Aminolevulinate. 5-Aminolevulinate <=> (S)-4-Amino-5-oxopentanoate (R02272, EC 5.4.3.8). Catalysed by glutamate-1-semialdehyde 2,1-aminomutase: hemL (STMUK_0204).
- 5-Aminolevulinate <=> Porphobilinogen. 2 5-Aminolevulinate <=> Porphobilinogen + 2 H2O (R00036, EC 4.2.1.24). Catalysed by porphobilinogen synthase: hemB (STMUK_0378).
- Porphobilinogen <=> Hydroxymethylbilane. 4 Porphobilinogen + H2O <=> Hydroxymethylbilane + 4 Ammonia (R00084, EC 2.5.1.61). Catalysed by hydroxymethylbilane synthase: hemC (STMUK_3924).
- Hydroxymethylbilane <=> Uroporphyrinogen III. Hydroxymethylbilane <=> Uroporphyrinogen III + H2O (R03165, EC 4.2.1.75). Catalysed by uroporphyrinogen-III synthase: hemD (STMUK_3923).
- Uroporphyrinogen III <=> Precorrin 2. 2 S-Adenosyl-L-methionine + Uroporphyrinogen III <=> 2 S-Adenosyl-L-homocysteine + Precorrin 2 (R03194, EC 2.1.1.107). Catalysed by uroporphyrin-III C-methyltransferase / precorrin-2 dehydrogenase / sirohydrochlorin ferrochelatase: cysG (STMUK_3463); uroporphyrin-III C-methyltransferase: hemX (STMUK_3922).
- Precorrin 2 <=> Sirohydrochlorin. Precorrin 2 + NAD+ <=> Sirohydrochlorin + NADH + H+ (R03947, EC 1.3.1.76). Catalysed by uroporphyrin-III C-methyltransferase / precorrin-2 dehydrogenase / sirohydrochlorin ferrochelatase: cysG.
- Isocitrate <=> Glyoxylate. Isocitrate <=> Succinate + Glyoxylate (R00479, EC 4.1.3.1). Catalysed by isocitrate/methylisocitrate lyase: aceA.
- 3-Phospho-D-glycerate <=> 3-Phosphonooxypyruvate. 3-Phospho-D-glycerate + NAD+ <=> 3-Phosphonooxypyruvate + NADH + H+ (R01513, EC 1.1.1.95). Catalysed by D-3-phosphoglycerate dehydrogenase / 2-oxoglutarate reductase: serA (STMUK_3050).
- Glycerone phosphate <=> Methylglyoxal. Glycerone phosphate <=> Methylglyoxal + Orthophosphate (R01016, EC 4.2.3.3). Catalysed by methylglyoxal synthase: mgsA (STMUK_1045).
- D-Ribose 5-phosphate <=> 5-Phospho-alpha-D-ribose 1-diphosphate. ATP + D-Ribose 5-phosphate <=> AMP + 5-Phospho-alpha-D-ribose 1-diphosphate (R01049, EC 2.7.6.1). Catalysed by ribose-phosphate pyrophosphokinase: prsA (STMUK_1752).
- Glutaconyl-1-CoA <=> Crotonoyl-CoA. Glutaconyl-1-CoA <=> Crotonoyl-CoA + CO2 (R03028, EC 1.3.8.6, 7.2.4.5). Catalysed by carboxybiotin decarboxylase: STMUK_0055, STMUK_0773, oadB (STMUK_3337).
- L-Serine <=> O-Acetyl-L-serine. L-Serine + Acetyl-CoA <=> O-Acetyl-L-serine + CoA (R00586, EC 2.3.1.30). Catalysed by serine O-acetyltransferase: cysE (STMUK_3685).
- Hydrogen sulfide + O-Acetyl-L-serine <=> Acetate + L-Cysteine. O-Acetyl-L-serine + Hydrogen sulfide <=> L-Cysteine + Acetate (R00897, EC 2.5.1.47). Catalysed by cysteine synthase: STMUK_0466, cysK (STMUK_2462).
- L-Serine <=> 5,10-Methylenetetrahydromethanopterin. L-Serine + 5,6,7,8-Tetrahydromethanopterin <=> 5,10-Methylenetetrahydromethanopterin + Glycine + H2O (R09099, EC 2.1.2.1). Catalysed by glycine hydroxymethyltransferase: glyA.
- 2-Phospho-D-glycerate <=> 3-Phospho-D-glycerate (R01518, EC 5.4.2.11, 5.4.2.12). Catalysed by 2,3-bisphosphoglycerate-dependent phosphoglycerate mutase: gpmA (STMUK_0777); 2,3-bisphosphoglycerate-independent phosphoglycerate mutase: pmgI (STMUK_3690); 2,3-bisphosphoglycerate-dependent phosphoglycerate mutase: gpmB (STMUK_4572).
- alpha-D-Glucose 6-phosphate <=> beta-D-Fructose 6-phosphate (R02740, EC 5.3.1.9). Catalysed by glucose-6-phosphate isomerase: pgi; glucose-6-phosphate isomerase, archaeal: STMUK_2745.
- 4-Maleylacetoacetate <=> 4-Fumarylacetoacetate (R03181, EC 5.2.1.2). Catalysed by maleylacetoacetate isomerase: STMUK_2206.
- 2,5-Dihydroxybenzoate <=> Maleylpyruvate. 2,5-Dihydroxybenzoate + Oxygen <=> Maleylpyruvate (R02656, EC 1.13.11.4). Catalysed by gentisate 1,2-dioxygenase: STMUK_2208.
- 3-Fumarylpyruvate <=> Fumarate + Pyruvate. 3-Fumarylpyruvate + H2O <=> Fumarate + Pyruvate (R01085, EC 3.7.1.20). Catalysed by fumarylpyruvate hydrolase: STMUK_2207.
- 4-Hydroxybenzoate <=> Phenol. 4-Hydroxybenzoate <=> Phenol + CO2 (R01238, EC 4.1.1.61). Catalysed by vanillate/4-hydroxybenzoate decarboxylase subunit C: STMUK_2911; flavin prenyltransferase: ubiX (STMUK_2386), STMUK_2910; vanillate/4-hydroxybenzoate decarboxylase subunit D: STMUK_2912.
- Formate <=> CO2. Formate + NAD+ <=> H+ + CO2 + NADH (R00519, EC 1.17.1.9). Catalysed by formate dehydrogenase iron-sulfur subunit: fdoH (STMUK_4020); formate dehydrogenase subunit gamma: fdoI (STMUK_4019).
- 3-Hydroxybenzoate <=> 2,5-Dihydroxybenzoate. 3-Hydroxybenzoate + Oxygen + NADH + H+ <=> 2,5-Dihydroxybenzoate + NAD+ + H2O (R02589, EC 1.14.13.24). Catalysed by 3-hydroxybenzoate 6-monooxygenase: STMUK_2205.
- S-(Hydroxymethyl)glutathione <=> S-Formylglutathione. S-(Hydroxymethyl)glutathione + NAD+ <=> S-Formylglutathione + NADH + H+ (R06983, EC 1.1.1.284). Catalysed by S-(hydroxymethyl)glutathione dehydrogenase / alcohol dehydrogenase: STMUK_1596.
- S-Formylglutathione <=> Formate. S-Formylglutathione + H2O <=> Formate + Glutathione (R00527, EC 3.1.2.12). Catalysed by S-formylglutathione hydrolase: yeiG (STMUK_2224).
- D-Gluconic acid <=> 6-Phospho-D-gluconate. ATP + D-Gluconic acid <=> ADP + 6-Phospho-D-gluconate (R01737, EC 2.7.1.12). Catalysed by gluconokinase: gntK (STMUK_3527), idnK (STMUK_4471).
- D-Gluconic acid <=> 2-Keto-D-gluconic acid. D-Gluconic acid + NADP+ <=> 2-Keto-D-gluconic acid + NADPH + H+ (R01739, EC 1.1.1.215). Catalysed by glyoxylate/hydroxypyruvate/2-ketogluconate reductase: yiaE.
- 2-Dehydro-3-deoxy-D-gluconate <=> (4S)-4,6-Dihydroxy-2,5-dioxohexanoate. 2-Dehydro-3-deoxy-D-gluconate + NAD+ <=> (4S)-4,6-Dihydroxy-2,5-dioxohexanoate + NADH + H+ (R01542, EC 1.1.1.127). Catalysed by 2-dehydro-3-deoxy-D-gluconate 5-dehydrogenase: kduD (STMUK_3005).
- L-Aspartate 4-semialdehyde <=> (2S,4S)-4-Hydroxy-2,3,4,5-tetrahydrodipicolinate. L-Aspartate 4-semialdehyde + Pyruvate <=> (2S,4S)-4-Hydroxy-2,3,4,5-tetrahydrodipicolinate + H2O (R10147, EC 4.3.3.7). Catalysed by 4-hydroxy-tetrahydrodipicolinate synthase: dapA (STMUK_2521).
- 2-Oxohept-3-enedioate <=> 2,4-Dihydroxyhept-2-enedioate. 2-Oxohept-3-enedioate + H2O <=> 2,4-Dihydroxyhept-2-enedioate (R04132, EC 4.2.1.-). Catalysed by 2-oxo-hept-3-ene-1,7-dioate hydratase: hpaH (STMUK_1074).
- 3-Hydroxypimeloyl-CoA <=> 3-Oxopimeloyl-CoA. 3-Hydroxypimeloyl-CoA + NAD+ <=> 3-Oxopimeloyl-CoA + NADH + H+ (R05305, EC 1.1.1.35). Catalysed by 3-hydroxyacyl-CoA dehydrogenase / enoyl-CoA hydratase / 3-hydroxybutyryl-CoA epimerase: fadJ; 3-hydroxyacyl-CoA dehydrogenase / enoyl-CoA hydratase / 3-hydroxybutyryl-CoA epimerase / enoyl-CoA isomerase: fadB.
- 3-Oxopimeloyl-CoA <=> Glutaryl-CoA. 3-Oxopimeloyl-CoA + CoA <=> Glutaryl-CoA + Acetyl-CoA (R05586, EC 2.3.1.16). Catalysed by acetyl-CoA acyltransferase: fadI, fadA.
- 5-Hydroxyisourate <=> 5-Hydroxy-2-oxo-4-ureido-2,5-dihydro-1H-imidazole-5-carboxylate. 5-Hydroxyisourate + H2O <=> 5-Hydroxy-2-oxo-4-ureido-2,5-dihydro-1H-imidazole-5-carboxylate (R06601, EC 3.5.2.17). Catalysed by 5-hydroxyisourate hydrolase: STMUK_1066.
- (S)-Allantoin <=> Allantoate. (S)-Allantoin + H2O <=> Allantoate (R02425, EC 3.5.2.5). Catalysed by allantoinase: allB (STMUK_0530).
- Ammonia <=> L-Glutamine. ATP + L-Glutamate + Ammonia <=> ADP + Orthophosphate + L-Glutamine (R00253, EC 6.3.1.2). Catalysed by glutamine synthetase: glnA (STMUK_3990).
- (S)-Ureidoglycolate <=> Oxalureate. (S)-Ureidoglycolate + NAD+ <=> Oxalureate + NADH + H+ (R02935, EC 1.1.1.350). Catalysed by ureidoglycolate dehydrogenase (NAD+): allD (STMUK_0535).
- (S)-Ureidoglycolate <=> Oxalureate. (S)-Ureidoglycolate + NADP+ <=> Oxalureate + NADPH + H+ (R02936, EC 1.1.1.154). Catalysed by ureidoglycolate dehydrogenase (NAD+): allD.
- Allantoate <=> (S)-Ureidoglycine. Allantoate + H2O <=> (S)-Ureidoglycine + Ammonia + CO2 (R02423, EC 3.5.3.9). Catalysed by allantoate deiminase: allC (STMUK_0534).
- (S)-Ureidoglycine <=> (S)-Ureidoglycolate. (S)-Ureidoglycine + H2O <=> (S)-Ureidoglycolate + Ammonia (R05554, EC 3.5.3.26). Catalysed by (S)-ureidoglycine aminohydrolase: ylbA (STMUK_0533).
- Dimethyl sulfide <=> Dimethyl sulfoxide. Dimethyl sulfide + Menaquinone + H2O <=> Dimethyl sulfoxide + Menaquinol (R09501, EC 1.8.5.3). Catalysed by anaerobic dimethyl sulfoxide reductase subunit A: dmsA (STMUK_0931), STMUK_4290; anaerobic dimethyl sulfoxide reductase subunit B: dmsB (STMUK_0932), STMUK_1460, STMUK_4291; anaerobic dimethyl sulfoxide reductase subunit C: dmsC (STMUK_0933), STMUK_4292.
- 3'-Phosphoadenylyl sulfate <=> Adenylyl sulfate. 3'-Phosphoadenylyl sulfate + H2O <=> Adenylyl sulfate + Orthophosphate (R00508, EC 3.1.3.7). Catalysed by 3'(2'), 5'-bisphosphate nucleotidase: cysQ (STMUK_4389).
- O-Succinyl-L-homoserine + Hydrogen sulfide <=> L-Homocysteine + Succinate (R01288, EC 2.5.1.48). Catalysed by cystathionine gamma-synthase: metB (STMUK_4085).
- Hydrogen sulfide <=> Sulfite. Sulfite + 3 NADH + 3 H+ <=> Hydrogen sulfide + 3 NAD+ + 3 H2O (R10146). Catalysed by anaerobic sulfite reductase subunit C: asrC; anaerobic sulfite reductase subunit A: asrA; anaerobic sulfite reductase subunit B: asrB.
- Thiosulfate <=> Sulfite. Thiosulfate + Cyanide ion <=> Sulfite + Thiocyanate (R01931, EC 2.8.1.1). Catalysed by thiosulfate/3-mercaptopyruvate sulfurtransferase: sseA (STMUK_2565); thiosulfate sulfurtransferase: glpE (STMUK_3510); thiosulfate sulfurtransferase: pspE (STMUK_1655).
- Thiosulfate <=> Hydrogen sulfide. Thiosulfate + Menaquinol <=> Sulfite + Hydrogen sulfide + Menaquinone (R10149, EC 1.8.5.5). Catalysed by thiosulfate reductase / polysulfide reductase chain A: phsA (STMUK_2095); thiosulfate reductase electron transport protein: phsB (STMUK_2094); thiosulfate reductase cytochrome b subunit: phsC (STMUK_2093).
- Thiosulfate <=> Tetrathionate. Tetrathionate + 2 e- <=> 2 Thiosulfate (R10150). Catalysed by tetrathionate reductase subunit A: ttrA (STMUK_1349); tetrathionate reductase subunit B: ttrB (STMUK_1351); tetrathionate reductase subunit C: ttrC (STMUK_1350).
- Carbamoyl phosphate <=> Ammonia + CO2. ATP + Ammonia + HCO3- <=> ADP + Carbamoyl phosphate + H2O (R00150, EC 2.7.2.2). Catalysed by carbamate kinase: arcC (STMUK_0539), STMUK_4452.
- D-Glucose 1-phosphate <=> UDP-glucose. UTP + D-Glucose 1-phosphate <=> Diphosphate + UDP-glucose (R00289, EC 2.7.7.9). Catalysed by UTP--glucose-1-phosphate uridylyltransferase: galU (STMUK_1725), galF (STMUK_2128).
- UDP-glucose <=> UDP-glucuronate. UDP-glucose + H2O + 2 NAD+ <=> UDP-glucuronate + 2 NADH + 2 H+ (R00286, EC 1.1.1.22). Catalysed by UDPglucose 6-dehydrogenase: udg (STMUK_2110).
- O-Phospho-L-serine <=> L-Serine. O-Phospho-L-serine + H2O <=> L-Serine + Orthophosphate (R00582, EC 3.1.3.3). Catalysed by phosphoserine phosphatase: serB (STMUK_4565).
- (R)-Lactate <=> Pyruvate. (R)-Lactate + NAD+ <=> Pyruvate + NADH + H+ (R00704, EC 1.1.1.28). Catalysed by D-lactate dehydrogenase (quinone): dld (STMUK_2197); D-lactate dehydrogenase: ldhA (STMUK_1616).
- Ethanol <=> Acetaldehyde. Ethanol + NADP+ <=> Acetaldehyde + NADPH + H+ (R00746, EC 1.1.1.2). Catalysed by alcohol/geraniol dehydrogenase (NADP+): yjgB (STMUK_4472).
- Ethanol <=> Acetaldehyde. Ethanol + NAD+ <=> Acetaldehyde + NADH + H+ (R00754, EC 1.1.1.1). Catalysed by alcohol dehydrogenase: STMUK_4029; S-(hydroxymethyl)glutathione dehydrogenase / alcohol dehydrogenase: STMUK_1596; alcohol dehydrogenase: eutG (STMUK_2493); acetaldehyde dehydrogenase / alcohol dehydrogenase: adhE; alcohol dehydrogenase, propanol-preferring: adhA (STMUK_1536).
- D-Fructose 1-phosphate <=> Glycerone phosphate. D-Fructose 1-phosphate <=> Glycerone phosphate + D-Glyceraldehyde (R02568, EC 4.1.2.13). Catalysed by fructose-bisphosphate aldolase, class II: fba; fructose-bisphosphate aldolase, class I: fbaB.
- D-Glucose 1-phosphate <=> alpha-D-Glucose. D-Glucose 1-phosphate + H2O <=> alpha-D-Glucose + Orthophosphate (R00947, EC 3.1.3.10). Catalysed by glucose-1-phosphatase: agp (STMUK_1086); glucose-1-phosphatase: yihX (STMUK_4009).
- alpha-D-Glucose <=> beta-D-Glucose (R01602, EC 5.1.3.3). Catalysed by aldose 1-epimerase: galM (STMUK_0778), yihR (STMUK_4003).
- beta-D-Glucose <=> beta-D-Glucose 6-phosphate. ATP + beta-D-Glucose <=> ADP + beta-D-Glucose 6-phosphate (R01600, EC 2.7.1.2). Catalysed by glucokinase: glk (STMUK_2434).
- alpha-D-Glucose <=> alpha-D-Glucose 6-phosphate. ATP + alpha-D-Glucose <=> ADP + alpha-D-Glucose 6-phosphate (R01786, EC 2.7.1.2). Catalysed by glucokinase: glk.
- D-Glucose 1-phosphate <=> alpha-D-Glucose 6-phosphate (R00959, EC 5.4.2.2). Catalysed by phosphoglucomutase: pgm (STMUK_0703).
- Butanal <=> Butanoyl-CoA. Butanal + CoA + NAD+ <=> Butanoyl-CoA + NADH + H+ (R01172, EC 1.2.1.10). Catalysed by acetaldehyde dehydrogenase / alcohol dehydrogenase: adhE.
- myo-Inositol <=> 2,4,6/3,5-Pentahydroxycyclohexanone. myo-Inositol + NAD+ <=> 2,4,6/3,5-Pentahydroxycyclohexanone + NADH + H+ (R01183, EC 1.1.1.18). Catalysed by myo-inositol 2-dehydrogenase / D-chiro-inositol 1-dehydrogenase: STMUK_4411, STMUK_4418.
- 2,4,6/3,5-Pentahydroxycyclohexanone <=> 3D-3,5/4-Trihydroxycyclohexane-1,2-dione. 2,4,6/3,5-Pentahydroxycyclohexanone <=> 3D-3,5/4-Trihydroxycyclohexane-1,2-dione + H2O (R02782, EC 4.2.1.44). Catalysed by inosose dehydratase: STMUK_4410.
- 3D-3,5/4-Trihydroxycyclohexane-1,2-dione <=> 5-Deoxy-D-glucuronate. 3D-3,5/4-Trihydroxycyclohexane-1,2-dione + H2O <=> 5-Deoxy-D-glucuronate (R08603, EC 3.7.1.22). Catalysed by 3D-(3,5/4)-trihydroxycyclohexane-1,2-dione acylhydrolase (decyclizing): STMUK_4416.
- 5-Deoxy-D-glucuronate <=> 2-Deoxy-5-keto-D-gluconic acid (R08503, EC 5.3.1.30). Catalysed by 5-deoxy-glucuronate isomerase: STMUK_4407.
- 2-Deoxy-5-keto-D-gluconic acid <=> 2-Deoxy-5-keto-D-gluconic acid 6-phosphate. 2-Deoxy-5-keto-D-gluconic acid + ATP <=> 2-Deoxy-5-keto-D-gluconic acid 6-phosphate + ADP (R05661, EC 2.7.1.92). Catalysed by 5-dehydro-2-deoxygluconokinase: STMUK_4415.
- Benzoyl phosphate <=> Benzoate. Benzoyl phosphate + H2O <=> Benzoate + Orthophosphate (R01421, EC 3.6.1.7). Catalysed by acylphosphatase: yccX (STMUK_1052).
- D-Glucuronate <=> D-Fructuronate (R01482, EC 5.3.1.12). Catalysed by glucuronate isomerase: STMUK_3125.
- Pyridoxamine <=> Pyridoxal. Pyridoxamine + H2O + Oxygen <=> Pyridoxal + Ammonia + Hydrogen peroxide (R01710, EC 1.4.3.5). Catalysed by pyridoxamine 5'-phosphate oxidase: pdxH (STMUK_1414).
- Pyridoxine <=> Pyridoxal. Pyridoxine + Oxygen <=> Pyridoxal + Hydrogen peroxide (R01711, EC 1.4.3.5). Catalysed by pyridoxamine 5'-phosphate oxidase: pdxH.
- L-Homoserine <=> O-Phospho-L-homoserine. ATP + L-Homoserine <=> ADP + O-Phospho-L-homoserine (R01771, EC 2.7.1.39). Catalysed by homoserine kinase: thrB (STMUK_0003).
- O-Phospho-L-homoserine <=> L-Threonine. O-Phospho-L-homoserine + H2O <=> L-Threonine + Orthophosphate (R01466, EC 4.2.3.1). Catalysed by threonine synthase: thrC (STMUK_0004).
- L-Threonine <=> Glycine. L-Threonine <=> Glycine + Acetaldehyde (R00751, EC 4.1.2.48). Catalysed by threonine aldolase: ltaA (STMUK_0902).
- L-Homoserine <=> L-Aspartate 4-semialdehyde. L-Homoserine + NAD+ <=> L-Aspartate 4-semialdehyde + NADH + H+ (R01773, EC 1.1.1.3). Catalysed by bifunctional aspartokinase / homoserine dehydrogenase 1: thrA; bifunctional aspartokinase / homoserine dehydrogenase 2: metM.
- L-Homoserine <=> L-Aspartate 4-semialdehyde. L-Homoserine + NADP+ <=> L-Aspartate 4-semialdehyde + NADPH + H+ (R01775, EC 1.1.1.3). Catalysed by bifunctional aspartokinase / homoserine dehydrogenase 1: thrA; bifunctional aspartokinase / homoserine dehydrogenase 2: metM.
- L-Homoserine <=> O-Succinyl-L-homoserine. Succinyl-CoA + L-Homoserine <=> CoA + O-Succinyl-L-homoserine (R01777, EC 2.3.1.46). Catalysed by homoserine O-succinyltransferase/O-acetyltransferase: metA (STMUK_4166).
- Pectin <=> Pectate. Pectin + n H2O <=> n Methanol + Pectate (R02362, EC 3.1.1.11). Catalysed by pectinesterase: ybhC (STMUK_0791).
- L-Rhamnose <=> L-Rhamnulose (R02437, EC 5.3.1.14). Catalysed by L-rhamnose isomerase: rhaA (STMUK_4031).
- L-Rhamnulose <=> L-Rhamnulose 1-phosphate. ATP + L-Rhamnulose <=> ADP + L-Rhamnulose 1-phosphate (R03014, EC 2.7.1.5). Catalysed by rhamnulokinase: rhaB (STMUK_4032).
- L-Rhamnulose 1-phosphate <=> (S)-Lactaldehyde + Glycerone phosphate. L-Rhamnulose 1-phosphate <=> Glycerone phosphate + (S)-Lactaldehyde (R02263, EC 4.1.2.19). Catalysed by rhamnulose-1-phosphate aldolase: rhaD (STMUK_4030).
- L-Rhamnonate <=> 2-Dehydro-3-deoxy-L-rhamnonate. L-Rhamnonate <=> 2-Dehydro-3-deoxy-L-rhamnonate + H2O (R03774, EC 4.2.1.90). Catalysed by L-rhamnonate dehydratase: yfaW (STMUK_2321).
- 2-Dehydro-3-deoxy-L-rhamnonate <=> (S)-Lactaldehyde. 2-Dehydro-3-deoxy-L-rhamnonate <=> (S)-Lactaldehyde + Pyruvate (R02261, EC 4.1.2.53). Catalysed by 2-dehydro-3-deoxy-L-rhamnonate aldolase: STMUK_2319.
- D-Mannonate <=> D-Fructuronate. D-Mannonate + NAD+ <=> D-Fructuronate + NADH + H+ (R02454, EC 1.1.1.57). Catalysed by fructuronate reductase: ydfI (STMUK_1472), STMUK_3124.
- Trimethylamine N-oxide <=> Trimethylamine. Trimethylamine + 2 Ferricytochrome c + H2O <=> Trimethylamine N-oxide + 2 Ferrocytochrome c + 2 H+ (R02560, EC 1.7.2.3). Catalysed by trimethylamine-N-oxide reductase (cytochrome c): torA (STMUK_3809).
- 4-Hydroxyphenylacetate <=> 3,4-Dihydroxyphenylacetate. 4-Hydroxyphenylacetate + Oxygen + NADH + H+ <=> 3,4-Dihydroxyphenylacetate + NAD+ + H2O (R02698, EC 1.14.14.9). Catalysed by 4-hydroxyphenylacetate 3-monooxygenase: hpaB (STMUK_1068); flavin reductase (NADH): hpaC (STMUK_1067).
- N-Succinyl-LL-2,6-diaminoheptanedioate <=> LL-2,6-Diaminoheptanedioate. N-Succinyl-LL-2,6-diaminoheptanedioate + H2O <=> Succinate + LL-2,6-Diaminoheptanedioate (R02734, EC 3.5.1.18). Catalysed by succinyl-diaminopimelate desuccinylase: dapE (STMUK_2515).
- LL-2,6-Diaminoheptanedioate <=> meso-2,6-Diaminoheptanedioate (R02735, EC 5.1.1.7). Catalysed by diaminopimelate epimerase: dapF (STMUK_3932).
- meso-2,6-Diaminoheptanedioate <=> L-Lysine. meso-2,6-Diaminoheptanedioate <=> L-Lysine + CO2 (R00451, EC 4.1.1.20). Catalysed by diaminopimelate decarboxylase: lysA (STMUK_3001).
- Oxamate + Carbamoyl phosphate <=> Oxalureate. Carbamoyl phosphate + Oxamate <=> Orthophosphate + Oxalureate (R02937, EC 2.1.3.5). Catalysed by oxamate carbamoyltransferase subunit AllF: fdrA (STMUK_0536).
- L-Fucose <=> L-Fuculose (R03163, EC 5.3.1.25, 5.3.1.3). Catalysed by L-fucose/D-arabinose isomerase: fucI (STMUK_2964).
- L-Fuculose <=> L-Fuculose 1-phosphate. ATP + L-Fuculose <=> ADP + L-Fuculose 1-phosphate (R03241, EC 2.7.1.51). Catalysed by L-fuculokinase: fucK (STMUK_2965).
- L-Fuculose 1-phosphate <=> (S)-Lactaldehyde + Glycerone phosphate. L-Fuculose 1-phosphate <=> Glycerone phosphate + (S)-Lactaldehyde (R02262, EC 4.1.2.17). Catalysed by L-fuculose-phosphate aldolase: fucA (STMUK_2962).
- D-Fructose <=> D-Fructose 1-phosphate. Protein N(pi)-phospho-L-histidine + D-Fructose <=> Protein histidine + D-Fructose 1-phosphate (R03232, EC 2.7.1.202). Catalysed by fructose PTS system EIIA component: fruF (STMUK_2236); fructose PTS system EIIBC or EIIC component: fruA (STMUK_2234), STMUK_3847.
- Geraniol <=> Geranial. Geraniol + NADP+ <=> Geranial + NADPH + H+ (R03581, EC 1.1.1.183). Catalysed by alcohol/geraniol dehydrogenase (NADP+): yjgB.
- 7-Methyl-3-oxo-6-octenoyl-CoA <=> 5-Methylhex-4-enoyl-CoA + Acetyl-CoA. 7-Methyl-3-oxo-6-octenoyl-CoA + CoA <=> 5-Methylhex-4-enoyl-CoA + Acetyl-CoA (R08091, EC 2.3.1.16). Catalysed by acetyl-CoA acyltransferase: fadI, fadA.
- (2E)-5-Methylhexa-2,4-dienoyl-CoA <=> 3-Hydroxy-5-methylhex-4-enoyl-CoA. (2E)-5-Methylhexa-2,4-dienoyl-CoA + H2O <=> 3-Hydroxy-5-methylhex-4-enoyl-CoA (R08093, EC 4.2.1.17). Catalysed by 3-hydroxyacyl-CoA dehydrogenase / enoyl-CoA hydratase / 3-hydroxybutyryl-CoA epimerase: fadJ; 3-hydroxyacyl-CoA dehydrogenase / enoyl-CoA hydratase / 3-hydroxybutyryl-CoA epimerase / enoyl-CoA isomerase: fadB.
- 3-Hydroxy-5-methylhex-4-enoyl-CoA <=> 5-Methyl-3-oxo-4-hexenoyl-CoA. 3-Hydroxy-5-methylhex-4-enoyl-CoA + NAD+ <=> 5-Methyl-3-oxo-4-hexenoyl-CoA + NADH + H+ (R08094, EC 1.1.1.35). Catalysed by 3-hydroxyacyl-CoA dehydrogenase / enoyl-CoA hydratase / 3-hydroxybutyryl-CoA epimerase: fadJ; 3-hydroxyacyl-CoA dehydrogenase / enoyl-CoA hydratase / 3-hydroxybutyryl-CoA epimerase / enoyl-CoA isomerase: fadB.
- 5-Methyl-3-oxo-4-hexenoyl-CoA <=> 3-Methylcrotonyl-CoA. 5-Methyl-3-oxo-4-hexenoyl-CoA + CoA <=> 3-Methylcrotonyl-CoA + Acetyl-CoA (R08095, EC 2.3.1.16). Catalysed by acetyl-CoA acyltransferase: fadI, fadA.
- 2-Aminoethylphosphonate <=> Phosphonoacetaldehyde. 2-Aminoethylphosphonate + Pyruvate <=> Phosphonoacetaldehyde + L-Alanine (R04152, EC 2.6.1.37). Catalysed by 2-aminoethylphosphonate-pyruvate transaminase: phnW (STMUK_0437).
- O-Phospho-L-serine <=> 3-Phosphonooxypyruvate. O-Phospho-L-serine + 2-Oxoglutarate <=> 3-Phosphonooxypyruvate + L-Glutamate (R04173, EC 2.6.1.52). Catalysed by phosphoserine aminotransferase: serC (STMUK_0943).
- 2,3,4,5-Tetrahydrodipicolinate <=> (2S,4S)-4-Hydroxy-2,3,4,5-tetrahydrodipicolinate. 2,3,4,5-Tetrahydrodipicolinate + NAD+ + H2O <=> (2S,4S)-4-Hydroxy-2,3,4,5-tetrahydrodipicolinate + NADH + H+ (R04198, EC 1.17.1.8). Catalysed by 4-hydroxy-tetrahydrodipicolinate reductase: dapB (STMUK_0065).
- 2,3,4,5-Tetrahydrodipicolinate <=> (2S,4S)-4-Hydroxy-2,3,4,5-tetrahydrodipicolinate. 2,3,4,5-Tetrahydrodipicolinate + NADP+ + H2O <=> (2S,4S)-4-Hydroxy-2,3,4,5-tetrahydrodipicolinate + NADPH + H+ (R04199, EC 1.17.1.8). Catalysed by 4-hydroxy-tetrahydrodipicolinate reductase: dapB.
- Protoanemonin <=> cis-Acetylacrylate. Protoanemonin + H2O <=> cis-Acetylacrylate (R05510, EC 3.1.1.45). Catalysed by carboxymethylenebutenolidase: dlhH (STMUK_3952).
- 2,3,4,5-Tetrahydrodipicolinate <=> N-Succinyl-2-L-amino-6-oxoheptanedioate. Succinyl-CoA + 2,3,4,5-Tetrahydrodipicolinate + H2O <=> CoA + N-Succinyl-2-L-amino-6-oxoheptanedioate (R04365, EC 2.3.1.117). Catalysed by 2,3,4,5-tetrahydropyridine-2,6-dicarboxylate N-succinyltransferase: dapD (STMUK_0215).
- N-Succinyl-LL-2,6-diaminoheptanedioate <=> N-Succinyl-2-L-amino-6-oxoheptanedioate. N-Succinyl-LL-2,6-diaminoheptanedioate + 2-Oxoglutarate <=> N-Succinyl-2-L-amino-6-oxoheptanedioate + L-Glutamate (R04475, EC 2.6.1.17). Catalysed by acetylornithine/N-succinyldiaminopimelate aminotransferase: argD (STMUK_3454).
- cis-4-Carboxymethylenebut-2-en-4-olide <=> 2-Maleylacetate. cis-4-Carboxymethylenebut-2-en-4-olide + H2O <=> 2-Maleylacetate (R03893, EC 3.1.1.45). Catalysed by carboxymethylenebutenolidase: dlhH.
- Chloroacetic acid <=> Glycolate. Chloroacetic acid + H2O <=> Glycolate + Hydrochloric acid (R05287, EC 3.8.1.3). Catalysed by haloacetate dehalogenase: STMUK_0338.
- trans-3-Chloro-2-propene-1-ol <=> trans-3-Chloroallyl aldehyde. trans-3-Chloro-2-propene-1-ol + NAD+ <=> trans-3-Chloroallyl aldehyde + NADH + H+ (R05233, EC 1.1.1.1). Catalysed by alcohol dehydrogenase: STMUK_4029; S-(hydroxymethyl)glutathione dehydrogenase / alcohol dehydrogenase: STMUK_1596; acetaldehyde dehydrogenase / alcohol dehydrogenase: adhE; alcohol dehydrogenase, propanol-preferring: adhA.
- cis-3-Chloro-2-propene-1-ol <=> cis-3-Chloroallyl aldehyde. cis-3-Chloro-2-propene-1-ol + NAD+ <=> cis-3-Chloroallyl aldehyde + NADH + H+ (R05234, EC 1.1.1.1). Catalysed by alcohol dehydrogenase: STMUK_4029; S-(hydroxymethyl)glutathione dehydrogenase / alcohol dehydrogenase: STMUK_1596; acetaldehyde dehydrogenase / alcohol dehydrogenase: adhE; alcohol dehydrogenase, propanol-preferring: adhA.
- Phenylacetaldehyde <=> Phenylacetic acid. Phenylacetaldehyde + NAD+ + H2O <=> Phenylacetic acid + NADH + H+ (R02536, EC 1.2.1.39). Catalysed by phenylacetaldehyde dehydrogenase: STMUK_3117.
- Benzoylacetyl-CoA <=> Benzoyl-CoA. Benzoylacetyl-CoA + CoA <=> Benzoyl-CoA + Acetyl-CoA (R05506, EC 2.3.1.16). Catalysed by acetyl-CoA acyltransferase: fadI, fadA.
- cis-2-Chloro-4-carboxymethylenebut-2-en-1,4-olide <=> 2-Chloromaleylacetate. cis-2-Chloro-4-carboxymethylenebut-2-en-1,4-olide + H2O <=> 2-Chloromaleylacetate (R05511, EC 3.1.1.45). Catalysed by carboxymethylenebutenolidase: dlhH.
- trans-4-Carboxymethylenebut-2-en-4-olide <=> 2-Maleylacetate. trans-4-Carboxymethylenebut-2-en-4-olide + H2O <=> 2-Maleylacetate (R06838, EC 3.1.1.45). Catalysed by carboxymethylenebutenolidase: dlhH.
- D-Mannonate <=> 2-Dehydro-3-deoxy-D-gluconate. D-Mannonate <=> 2-Dehydro-3-deoxy-D-gluconate + H2O (R05606, EC 4.2.1.8). Catalysed by mannonate dehydratase: STMUK_3123; mannonate dehydratase: rspA (STMUK_1468).
- 2,5-Dichloro-carboxymethylenebut-2-en-4-olide <=> 2,5-Dichloro-4-oxohex-2-enedioate. 2,5-Dichloro-carboxymethylenebut-2-en-4-olide + H2O <=> 2,5-Dichloro-4-oxohex-2-enedioate (R06835, EC 3.1.1.45). Catalysed by carboxymethylenebutenolidase: dlhH.
- 1-Hydroxymethylnaphthalene <=> 1-Naphthaldehyde. 1-Hydroxymethylnaphthalene + NAD+ <=> 1-Naphthaldehyde + NADH + H+ (R06917, EC 1.1.1.1). Catalysed by alcohol dehydrogenase: STMUK_4029; S-(hydroxymethyl)glutathione dehydrogenase / alcohol dehydrogenase: STMUK_1596; acetaldehyde dehydrogenase / alcohol dehydrogenase: adhE; alcohol dehydrogenase, propanol-preferring: adhA.
- (2-Naphthyl)methanol <=> 2-Naphthaldehyde. (2-Naphthyl)methanol + NAD+ <=> 2-Naphthaldehyde + NADH + H+ (R06927, EC 1.1.1.1). Catalysed by alcohol dehydrogenase: STMUK_4029; S-(hydroxymethyl)glutathione dehydrogenase / alcohol dehydrogenase: STMUK_1596; acetaldehyde dehydrogenase / alcohol dehydrogenase: adhE; alcohol dehydrogenase, propanol-preferring: adhA.
- 3-Hydroxy-5-oxohexanoate <=> 3-Hydroxy-5-oxohexanoyl-CoA. 3-Hydroxy-5-oxohexanoate + Acetyl-CoA <=> 3-Hydroxy-5-oxohexanoyl-CoA + Acetate (R07832, EC 2.8.3.8). Catalysed by acetate CoA-transferase: ydiF (STMUK_1324).
- Trinitrotoluene <=> 4-Hydroxylamino-2,6-dinitrotoluene. Trinitrotoluene + 2 NADPH + 2 H+ <=> 4-Hydroxylamino-2,6-dinitrotoluene + 2 NADP+ + H2O (R08014, EC 1.-.-.-). Catalysed by nitroreductase: mdaA (STMUK_0880); nitroreductase / dihydropteridine reductase: nfnB (STMUK_0583); N-ethylmaleimide reductase: nemA (STMUK_1402).
- 2,4-Diamino-6-nitrotoluene <=> 2,4-Diamino-6-hydroxylaminotoluene (R08034, EC 1.12.99.6). Catalysed by hydrogenase large subunit: STMUK_1503, STMUK_1759, hybC (STMUK_3135); hydrogenase small subunit: STMUK_1504, STMUK_1758, hypO (STMUK_3138).
- Trinitrotoluene <=> 4-Hydroxylamino-2,6-dinitrotoluene. Trinitrotoluene + 2 NADH + 2 H+ <=> 4-Hydroxylamino-2,6-dinitrotoluene + 2 NAD+ + H2O (R08017, EC 1.-.-.-). Catalysed by nitroreductase: mdaA; nitroreductase / dihydropteridine reductase: nfnB; N-ethylmaleimide reductase: nemA.
- Trinitrotoluene <=> 2-Hydroxylamino-4,6-dinitrotoluene. Trinitrotoluene + 2 NADH + 2 H+ <=> 2-Hydroxylamino-4,6-dinitrotoluene + 2 NAD+ + H2O (R08042, EC 1.-.-.-). Catalysed by nitroreductase: mdaA; nitroreductase / dihydropteridine reductase: nfnB; N-ethylmaleimide reductase: nemA.
- Nerol <=> cis-Citral. Nerol + NADP+ <=> cis-Citral + NADPH + H+ (R08083, EC 1.1.1.183). Catalysed by alcohol/geraniol dehydrogenase (NADP+): yjgB.
- 5-Fluoromuconolactone <=> 2-Maleylacetate. 5-Fluoromuconolactone + H2O <=> 2-Maleylacetate + Hydrofluoric acid (R08120, EC 3.1.1.45). Catalysed by carboxymethylenebutenolidase: dlhH.
- 4-Fluoromuconolactone <=> 2-Maleylacetate. 4-Fluoromuconolactone + H2O <=> 2-Maleylacetate + Hydrofluoric acid (R08121, EC 3.1.1.45). Catalysed by carboxymethylenebutenolidase: dlhH.
- 2,3,5-Trichlorodienelactone <=> 2,3,5-Trichloromaleylacetate. 2,3,5-Trichlorodienelactone + H2O <=> 2,3,5-Trichloromaleylacetate (R09136, EC 3.1.1.45). Catalysed by carboxymethylenebutenolidase: dlhH.
- 3-Chloro-2-methyldienelactone <=> 3-Chloro-2-methylmaleylacetate. 3-Chloro-2-methyldienelactone + H2O <=> 3-Chloro-2-methylmaleylacetate (R09220, EC 3.1.1.45). Catalysed by carboxymethylenebutenolidase: dlhH.
- 2-Chloro-5-methyl-cis-dienelactone <=> 2-Chloro-5-methylmaleylacetate. 2-Chloro-5-methyl-cis-dienelactone + H2O <=> 2-Chloro-5-methylmaleylacetate (R09222, EC 3.1.1.45). Catalysed by carboxymethylenebutenolidase: dlhH.
- 1D-chiro-Inositol <=> 1-Keto-D-chiro-inositol. 1D-chiro-Inositol + NAD+ <=> 1-Keto-D-chiro-inositol + NADH + H+ (R09951, EC 1.1.1.369). Catalysed by myo-inositol 2-dehydrogenase / D-chiro-inositol 1-dehydrogenase: STMUK_4411, STMUK_4418.
- 1-Keto-D-chiro-inositol <=> 2,4,6/3,5-Pentahydroxycyclohexanone (R09952, EC 5.3.99.11). Catalysed by 2-keto-myo-inositol isomerase: STMUK_4413, STMUK_4420.
- 2-Amino-2-deoxy-D-gluconate <=> D-Glucosaminate-6-phosphate. 2-Amino-2-deoxy-D-gluconate + Protein N(pi)-phospho-L-histidine <=> D-Glucosaminate-6-phosphate + Protein histidine (R10407, EC 2.7.1.203). Catalysed by D-glucosaminate PTS system EIIA component: STMUK_3758; D-glucosaminate PTS system EIIB component: STMUK_3757; D-glucosaminate PTS system EIIC component: STMUK_3756; D-glucosaminate PTS system EIID component: STMUK_3755.
- D-Glucosaminate-6-phosphate <=> 2-Dehydro-3-deoxy-6-phospho-D-gluconate. D-Glucosaminate-6-phosphate <=> 2-Dehydro-3-deoxy-6-phospho-D-gluconate + Ammonia (R10408, EC 4.3.1.29). Catalysed by D-glucosaminate-6-phosphate ammonia-lyase: STMUK_3754.
- 3,24-Dioxocholest-4-en-26-oyl-CoA <=> 3-Oxochol-4-en-24-oyl-CoA. 3,24-Dioxocholest-4-en-26-oyl-CoA + CoA <=> 3-Oxochol-4-en-24-oyl-CoA + Propanoyl-CoA (R13467, EC 2.3.1.16). Catalysed by acetyl-CoA acyltransferase: fadI, fadA.
- 3,22-Dioxochol-4-en-24-oyl-CoA <=> 3-Oxopregnene-20-carboxyl-CoA. 3,22-Dioxochol-4-en-24-oyl-CoA + CoA <=> 3-Oxopregnene-20-carboxyl-CoA + Acetyl-CoA (R13471, EC 2.3.1.16). Catalysed by acetyl-CoA acyltransferase: fadI, fadA.
- 3-[(3aS,4S,5R,7aS)-5-Hydroxy-7a-methyl-1-oxooctahydro-1H-inden-4-yl]-3-oxopropanoyl-CoA <=> (3aS,4S,5R,7aS)-5-Hydroxy-7a-methyl-1-oxooctahydro-1H-indene-4-carboxyl-CoA + Acetyl-CoA. 3-[(3aS,4S,5R,7aS)-5-Hydroxy-7a-methyl-1-oxooctahydro-1H-inden-4-yl]-3-oxopropanoyl-CoA + CoA <=> (3aS,4S,5R,7aS)-5-Hydroxy-7a-methyl-1-oxooctahydro-1H-indene-4-carboxyl-CoA + Acetyl-CoA (R13479, EC 2.3.1.16). Catalysed by acetyl-CoA acyltransferase: fadI, fadA.
- 9-Carboxy-6-methyl-3,7-dioxononanoyl-CoA <=> 7-Carboxy-4-methyl-5-oxoheptanoyl-CoA. 9-Carboxy-6-methyl-3,7-dioxononanoyl-CoA + CoA <=> 7-Carboxy-4-methyl-5-oxoheptanoyl-CoA + Acetyl-CoA (R13483, EC 2.3.1.16). Catalysed by acetyl-CoA acyltransferase: fadI, fadA.

## Other genes on the map
- kduI (STMUK_3006): 5-keto-4-deoxyuronate isomerase [K01815; EC 5.3.1.17]
- fucU (STMUK_2966): putative L-fucose-binding protein [K02431; EC 5.1.3.29]
- torC (STMUK_3810): trimethylamine N-oxide reductase cytochrome c-like subunit [K03532]
- torD (STMUK_3808): chaperone protein TorD [K03533]
- fdx (STMUK_2570): electron carrer protein [K04755]

## Modules complete in this genome
- Formaldehyde assimilation, ribulose monophosphate pathway (M00345)
- Pentose phosphate pathway (Pentose phosphate cycle) (M00004)
- Pentose phosphate pathway, oxidative phase, glucose-6P => ribulose-5P (M00006)
- Pentose phosphate pathway, non-oxidative phase, fructose-6P => ribose-5P (M00007)
- Entner-Doudoroff pathway, glucose-6P => glyceraldehyde-3P + pyruvate (M00008)
- Assimilatory sulfate reduction, sulfate => H2S (M00176)
- Homoprotocatechuate degradation, homoprotocatechuate => 2-oxohept-3-enedioate (M00533)
- Ascorbate degradation, ascorbate => D-xylulose-5P (M00550)
- Dissimilatory nitrate reduction, nitrate => ammonia (M00530)
- Phosphate acetyltransferase-acetate kinase pathway, acetyl-CoA => acetate (M00579)
- Pentose phosphate pathway, archaea, fructose-6P => ribose-5P (M00580)
- CAM (Crassulacean acid metabolism), dark (M00168)
- Lysine degradation, bacteria, L-lysine => succinate (M00956)
- Methylcitrate cycle (M00982)
